One subsystem of SRR9206215.asm1 (Gibbons-Lab/2021_microbiome_course_data), a genome-scale metabolic model of an organism or community that the file does not name: 47 reactions and 18 genes.
The model file names no subsystems; reactions are grouped by the subsystem or pathway that their identifiers have in BiGG, VMH, KEGG or MetaCyc, so a group may be only a fragment of its pathway.

1. Adenylate kinase (Inorganic triphosphate), EC 2.7.4.3
   AMP + Inorganic triphosphate ⇌ ADP + Diphosphate  (cytosol)
   Genes: k141_89_44
   MetaNetX MNXR95451

2. Adenylate kinase (Inorganic triphosphate)
   AMP + Inorganic triphosphate ⇌ ADP + Diphosphate  (cytosol)
   Genes: k141_89_44

3. NCAIR synthetase and NCAIR mutase
   5-amino-1-(5-phospho-D-ribosyl)imidazole + ATP + Bicarbonate → 5-amino-1-(5-phospho-D-ribosyl)imidazole-4-carboxylate + ADP + H+ + Phosphate  (cytosol)
   Genes: k141_34_2

4. Aspartate carbamoyltransferase
   L-Aspartate + Carbamoyl phosphate → N-Carbamoyl-L-aspartate + H+ + Phosphate  (cytosol)
   Genes: k141_51_208

5. ATP pyridoxal 5'-phosphotransferase
   ATP + Pyridoxamine → ADP + Pyridoxamine 5'-phosphate + H+  (cytosol)
   Genes: k141_51_276

6. DTTP cytidine 5'-phosphotransferase
   Cytidine + DTTP ⇌ CMP + DTDP + H+  (cytosol)
   Genes: k141_75_32

7. CMP deaminase, EC 3.5.4.12
   CMP + H2O + H+ → Ammonium + UMP  (cytosol)
   Genes: k141_54_59 or k141_59_16
   MetaNetX MNXR96803

8. CTP synthase  NH3, EC 6.3.4.2
   ATP + Ammonium + UTP → ADP + CTP + 2 H+ + Phosphate  (cytosol)
   Genes: k141_53_10
   Rhea 16597, 16598; KEGG R00571; MetaNetX MNXR96944

9. Cytidine kinase (ATP)
   ATP + Cytidine → ADP + CMP + H+  (cytosol)
   Genes: k141_75_32

10. Cytidine kinase (GTP)
   Cytidine + GTP → CMP + GDP + H+  (cytosol)
   Genes: k141_75_32

11. Cytidylate kinase (dCMP,dGTP)
   Cytidine + DGTP ⇌ CMP + DGDP + H+  (cytosol)
   Genes: k141_75_32

12. DATP cytidine 5'-phosphotransferase
   Cytidine + DATP → CMP + DADP + H+  (cytosol)
   Genes: k141_75_32

13. DATP uridine 5'-phosphotransferase
   DATP + Uridine → DADP + UMP + H+  (cytosol)
   Genes: k141_75_32

14. DCTP cytidine 5'-phosphotransferase
   Cytidine + DCTP → CMP + DCDP + H+  (cytosol)
   Genes: k141_75_32

15. DGTP uridine 5'-phosphotransferase
   DGTP + Uridine → DGDP + UMP + H+  (cytosol)
   Genes: k141_75_32

16. Dihydoorotic acid dehydrogenase NAD
   (S)-Dihydroorotate + Nicotinamide adenine dinucleotide → H+ + Nicotinamide adenine dinucleotide - reduced + Orotate  (cytosol)
   Genes: k141_51_355 and k141_51_356

17. Deoxyribokinase
   ATP + Deoxyribose → 2-Deoxy-D-ribose 5-phosphate + ADP + H+  (cytosol)
   Genes: k141_76_46

18. DTTP uridine 5'-phosphotransferase
   DTTP + Uridine → DTDP + UMP + H+  (cytosol)
   Genes: k141_75_32

19. DUTP cytidine 5'-phosphotransferase
   Cytidine + DUTP → CMP + DUDP + H+  (cytosol)
   Genes: k141_75_32

20. DUTP uridine 5'-phosphotransferase
   DUTP + Uridine → DUDP + UMP + H+  (cytosol)
   Genes: k141_75_32

21. Glutamyl-tRNA synthetase
   ATP + L-Glutamate + TRNA (Glu) → AMP + L-Glutamyl-tRNA(Glu) + Diphosphate  (cytosol)
   Genes: k141_98_19

22. 5-Methylcytosine aminohydrolase, EC 3.5.4.1
   5-Methylcytosine + H2O + H+ → Ammonium + Thymine  (cytosol)
   Genes: k141_21_37
   Rhea 30759, 30760; KEGG R01411; MetaNetX MNXR101425

23. Nucleoside triphosphate pyrophosphorylase (ditp)
   DITP(4-) + H2O → DIMP C10H12N4O7P + Diphosphate + H+  (cytosol)
   Genes: k141_88_180

24. Nucleoside triphosphate pyrophosphorylase (xtp)
   H2O + XTP → Diphosphate + Xanthosine 5'-phosphate + H+  (cytosol)
   Genes: k141_88_180

25. Nucleoside triphosphate pyrophosphorylase (dgtp)
   DGTP + H2O → DGMP + Diphosphate + H+  (cytosol)
   Genes: k141_88_180

26. Nucleoside triphosphate pyrophosphorylase (gtp)
   GTP + H2O → GMP + Diphosphate + H+  (cytosol)
   Genes: k141_88_180

27. Nucleoside triphosphate pyrophosphorylase (utp)
   H2O + UTP → Diphosphate + UMP + H+  (cytosol)
   Genes: k141_88_180

28. Nucleoside triphosphate pyrophosphorylase (itp)
   H2O + ITP → IMP + Diphosphate + H+  (cytosol)
   Genes: k141_88_180

29. Purine-nucleoside phosphorylase (Adenosine)
   Adenosine + Phosphate ⇌ Adenine + Alpha-D-Ribose 1-phosphate  (cytosol)
   Genes: k141_42_108

30. Purine-nucleoside phosphorylase (Deoxyadenosine)
   Deoxyadenosine + Phosphate ⇌ 2-Deoxy-D-ribose 1-phosphate + Adenine  (cytosol)
   Genes: k141_42_108

31. Deoxyuridine phosphorylase
   Deoxyuridine + Phosphate ⇌ 2-Deoxy-D-ribose 1-phosphate + Uracil  (cytosol)
   Genes: k141_42_108

32. Purine-nucleoside phosphorylase (Deoxyguanosine)
   Deoxyguanosine + Phosphate ⇌ 2-Deoxy-D-ribose 1-phosphate + Guanine  (cytosol)
   Genes: k141_42_108

33. Purine-nucleoside phosphorylase (Deoxyinosine)
   Deoxyinosine + Phosphate ⇌ 2-Deoxy-D-ribose 1-phosphate + Hypoxanthine  (cytosol)
   Genes: k141_42_108

34. Purine-nucleoside phosphorylase (Inosine)
   Inosine + Phosphate ⇌ Hypoxanthine + Alpha-D-Ribose 1-phosphate  (cytosol)
   Genes: k141_42_108

35. Purine-nucleoside phosphorylase (Xanthosine)
   Phosphate + Xanthosine ⇌ Alpha-D-Ribose 1-phosphate + Xanthine  (cytosol)
   Genes: k141_42_108

36. Pyrimidine-nucleoside phosphorylase (cytosine)
   Cytidine + Phosphate ⇌ Cytosine + Alpha-D-Ribose 1-phosphate  (cytosol)

37. Purine-nucleoside phosphorylase (Guanosine)
   Guanosine + Phosphate → Guanine + Alpha-D-Ribose 1-phosphate  (cytosol)
   Genes: k141_42_108

38. Thymidine kinase (ATP:thymidine)
   ATP + Thymidine → ADP + DTMP + H+  (cytosol)
   Genes: k141_21_2

39. UTP cytidine 5'-phosphotransferase
   Cytidine + UTP → CMP + UDP + H+  (cytosol)
   Genes: k141_75_32

40. DCTP uridine 5'-phosphotransferase
   DCTP + Uridine → DCDP + UMP + H+  (cytosol)
   Genes: k141_75_32

41. UTP uridine 5'-phosphotransferase
   Uridine + UTP → UDP + UMP + H+  (cytosol)
   Genes: k141_75_32

42. Uridine kinase (ATP:Uridine)
   ATP + Uridine → ADP + UMP + H+  (cytosol)
   Genes: k141_75_32

43. Uridine kinase (GTP:Uridine)
   GTP + Uridine → GDP + UMP + H+  (cytosol)
   Genes: k141_75_32

44. Uridine kinase (ITP:Uridine)
   ITP + Uridine → IDP + UMP + H+  (cytosol)
   Genes: k141_75_32

45. ITP cytidine 5'-phosphotransferase
   Cytidine + ITP → CMP + IDP + H+  (cytosol)
   Genes: k141_19_96

46. Deoxyuridine kinase (ATP:Deoxyuridine)
   ATP + Deoxyuridine → ADP + DUMP + H+  (cytosol)
   Genes: k141_21_2

47. 5'-nucleotidase (dUMP)
   DUMP + H2O → Deoxyuridine + Phosphate  (cytosol)
   Genes: k141_21_2 or k141_90_21

Genes: k141_89_44, k141_34_2, k141_51_208, k141_51_276, k141_75_32, k141_54_59, k141_59_16, k141_53_10, k141_51_355, k141_51_356, k141_76_46, k141_21_2, k141_42_108, k141_98_19, k141_21_37, k141_90_21, k141_88_180, k141_19_96

Subsystem: Nucleotide Metabolism